One subsystem of draft (petemeng/metagenomics-best-practices), a genome-scale metabolic model of an organism or community that the file does not name: 5 reactions.
The model file names no subsystems; reactions are grouped by the subsystem or pathway that their identifiers have in BiGG, VMH, KEGG or MetaCyc, so a group may be only a fragment of its pathway.

1. Formyltetrahydrofolate deformylase, EC 3.5.1.10
   10-Formyltetrahydrofolate + H2O -> Formate + H+ + 5,6,7,8-Tetrahydrofolate  (cytosol)

2. Formate-tetrahydrofolate ligase, EC 6.3.4.3
   ATP + Formate + 5,6,7,8-Tetrahydrofolate -> 10-Formyltetrahydrofolate + ADP + Phosphate  (cytosol)

3. Glycine Cleavage System, EC 1.4.4.2, 1.8.1.4, 2.1.2.10
   Glycine + NAD+ + 5,6,7,8-Tetrahydrofolate -> CO2 + 5,10-Methylenetetrahydrofolate + NADH + Ammonium  (cytosol)

4. Methylenetetrahydrofolate dehydrogenase (NADP), EC 1.5.1.5
   5,10-Methylenetetrahydrofolate + NADP+ <-> 5,10-Methenyltetrahydrofolate + NADPH  (cytosol)

5. Methenyltetrahydrofolate cyclohydrolase, EC 1.5.1.15, 3.5.4.9
   H2O + 5,10-Methenyltetrahydrofolate -> 10-Formyltetrahydrofolate + H+  (cytosol)

Subsystem: Folate Metabolism